One subsystem of Pseudomonas putida KT2440 (jmcamza/biotech-strains-gems), a genome-scale metabolic model of Pseudomonas putida KT2440: 111 reactions and 62 genes.
The model file names no subsystems; reactions are grouped by the subsystem or pathway that their identifiers have in BiGG, VMH, KEGG or MetaCyc, so a group may be only a fragment of its pathway.

1. 3-oxoacyl-[acyl-carrier-protein] reductase (n-C4:0), EC 1.1.1.100
   Acetoacetyl-ACP + H+ + NADPH ⇌ (3R)-3-Hydroxyacyl-[acyl-carrier protein] + NADP+  (cytosol)
   Genes: NP_742744.1 or NP_744007.1 or NP_744068.1 or NP_744098.1 or NP_744324.1 or NP_744867.1 or NP_744927.1

2. 3-hydroxyacyl-[acyl-carrier-protein] dehydratase (n-C4:0), EC 4.2.1.58
   (3R)-3-Hydroxyacyl-[acyl-carrier protein] → But-2-enoyl-[acyl-carrier protein] + H2O  (cytosol)
   Genes: NP_743759.1 or NP_746291.1

3. Enoyl-[acyl-carrier-protein] reductase (NADH) (n-C4:0), EC 2.3.1.-
   But-2-enoyl-[acyl-carrier protein] + H+ + NADH → Butyryl-ACP (n-C4:0ACP) + NAD+  (cytosol)
   Genes: NP_745957.1

4. 3-oxoacyl-[acyl-carrier-protein] synthase (n-C6:0), EC 2.3.1.86
   Butyryl-ACP (n-C4:0ACP) + H+ + Malonyl-[acyl-carrier protein] → 3-Oxohexanoyl-[acyl-carrier protein] + Acyl carrier protein + CO2  (cytosol)
   Genes: NP_744070.1 or NP_745446.3 or NP_746292.1 or NP_746654.1

5. 3-oxoacyl-[acyl-carrier-protein] reductase (n-C6:0), EC 2.3.1.86
   3-Oxohexanoyl-[acyl-carrier protein] + H+ + NADPH ⇌ (R)-3-Hydroxyhexanoyl-[acyl-carrier protein] + NADP+  (cytosol)
   Genes: NP_742744.1 or NP_744007.1 or NP_744068.1 or NP_744098.1 or NP_744324.1 or NP_744867.1 or NP_744927.1

6. 3-hydroxyacyl-[acyl-carrier-protein] dehydratase (n-C6:0), EC 4.2.1.59
   (R)-3-Hydroxyhexanoyl-[acyl-carrier protein] → H2O + Trans-Hex-2-enoyl-[acyl-carrier protein]  (cytosol)
   Genes: NP_743759.1 or NP_746291.1

7. Enoyl-[acyl-carrier-protein] reductase (NADH) (n-C6:0), EC 2.3.1.-
   H+ + NADH + Trans-Hex-2-enoyl-[acyl-carrier protein] → Hexanoyl-ACP (n-C6:0ACP) + NAD+  (cytosol)
   Genes: NP_745957.1

8. 3-oxoacyl-[acyl-carrier-protein] synthase (n-C8:0), EC 2.3.1.86
   H+ + Hexanoyl-ACP (n-C6:0ACP) + Malonyl-[acyl-carrier protein] → 3-Oxooctanoyl-[acyl-carrier protein] + Acyl carrier protein + CO2  (cytosol)
   Genes: NP_744070.1 or NP_745446.3 or NP_746292.1 or NP_746654.1

9. 3-oxoacyl-[acyl-carrier-protein] reductase (n-C8:0), EC 2.3.1.86
   3-Oxooctanoyl-[acyl-carrier protein] + H+ + NADPH ⇌ (R)-3-Hydroxyoctanoyl-[acyl-carrier protein] + NADP+  (cytosol)
   Genes: NP_742744.1 or NP_744007.1 or NP_744068.1 or NP_744098.1 or NP_744324.1 or NP_744867.1 or NP_744927.1

10. 3-hydroxyacyl-[acyl-carrier-protein] dehydratase (n-C8:0), EC 4.2.1.59
   (R)-3-Hydroxyoctanoyl-[acyl-carrier protein] → H2O + Trans-Oct-2-enoyl-[acyl-carrier protein]  (cytosol)
   Genes: NP_743759.1 or NP_746291.1

11. Enoyl-[acyl-carrier-protein] reductase (NADH) (n-C8:0), EC 2.3.1.-
   H+ + NADH + Trans-Oct-2-enoyl-[acyl-carrier protein] → NAD+ + Octanoyl-ACP (n-C8:0ACP)  (cytosol)
   Genes: NP_745957.1

12. 3-oxoacyl-[acyl-carrier-protein] synthase (n-C10:0), EC 2.3.1.86
   H+ + Malonyl-[acyl-carrier protein] + Octanoyl-ACP (n-C8:0ACP) → 3-Oxodecanoyl-[acyl-carrier protein] + Acyl carrier protein + CO2  (cytosol)
   Genes: NP_744070.1 or NP_745446.3 or NP_746292.1 or NP_746654.1

13. 3-oxoacyl-[acyl-carrier-protein] reductase (n-C10:0), EC 2.3.1.86
   3-Oxodecanoyl-[acyl-carrier protein] + H+ + NADPH ⇌ (R)-3-Hydroxydecanoyl-[acyl-carrier protein] + NADP+  (cytosol)
   Genes: NP_742744.1 or NP_744007.1 or NP_744068.1 or NP_744098.1 or NP_744324.1 or NP_744867.1 or NP_744927.1

14. 3-hydroxyacyl-[acyl-carrier-protein] dehydratase (n-C10:0), EC 4.2.1.59
   (R)-3-Hydroxydecanoyl-[acyl-carrier protein] → H2O + Trans-Dec-2-enoyl-[acyl-carrier protein]  (cytosol)
   Genes: NP_743759.1 or NP_746291.1

15. Enoyl-[acyl-carrier-protein] reductase (NADH) (n-C10:0), EC 2.3.1.-
   H+ + NADH + Trans-Dec-2-enoyl-[acyl-carrier protein] → Decanoyl-ACP (n-C10:0ACP) + NAD+  (cytosol)
   Genes: NP_745957.1

16. 3-oxoacyl-[acyl-carrier-protein] synthase (n-C12:0), EC 2.3.1.86
   Decanoyl-ACP (n-C10:0ACP) + H+ + Malonyl-[acyl-carrier protein] → 3-Oxododecanoyl-[acyl-carrier protein] + Acyl carrier protein + CO2  (cytosol)
   Genes: NP_744070.1 or NP_745446.3 or NP_746292.1 or NP_746654.1

17. 3-oxoacyl-[acyl-carrier-protein] reductase (n-C12:0), EC 2.3.1.86
   3-Oxododecanoyl-[acyl-carrier protein] + H+ + NADPH ⇌ (R)-3-Hydroxydodecanoyl-[acyl-carrier protein] + NADP+  (cytosol)
   Genes: NP_742744.1 or NP_744007.1 or NP_744068.1 or NP_744098.1 or NP_744324.1 or NP_744867.1 or NP_744927.1

18. 3-hydroxyacyl-[acyl-carrier-protein] dehydratase (n-C12:0), EC 4.2.1.59
   (R)-3-Hydroxydodecanoyl-[acyl-carrier protein] → H2O + Trans-Dodec-2-enoyl-[acyl-carrier protein]  (cytosol)
   Genes: NP_743759.1 or NP_746291.1

19. Enoyl-[acyl-carrier-protein] reductase (NADH) (n-C12:0), EC 2.3.1.-
   H+ + NADH + Trans-Dodec-2-enoyl-[acyl-carrier protein] → Dodecanoyl-ACP (n-C12:0ACP) + NAD+  (cytosol)
   Genes: NP_745957.1

20. 3-oxoacyl-[acyl-carrier-protein] synthase (n-C14:0), EC 2.3.1.86
   Dodecanoyl-ACP (n-C12:0ACP) + H+ + Malonyl-[acyl-carrier protein] → 3-Oxotetradecanoyl-[acyl-carrier protein] + Acyl carrier protein + CO2  (cytosol)
   Genes: NP_744070.1 or NP_745446.3 or NP_746292.1 or NP_746654.1

21. 3-oxoacyl-[acyl-carrier-protein] reductase (n-C14:0), EC 2.3.1.86
   3-Oxotetradecanoyl-[acyl-carrier protein] + H+ + NADPH ⇌ (R)-3-Hydroxytetradecanoyl-[acyl-carrier protein] + NADP+  (cytosol)
   Genes: NP_742744.1 or NP_744007.1 or NP_744068.1 or NP_744098.1 or NP_744324.1 or NP_744867.1 or NP_744927.1

22. 3-hydroxyacyl-[acyl-carrier-protein] dehydratase (n-C14:0), EC 4.2.1.59
   (R)-3-Hydroxytetradecanoyl-[acyl-carrier protein] → H2O + Trans-Tetradec-2-enoyl-[acyl-carrier protein]  (cytosol)
   Genes: NP_743759.1 or NP_746291.1

23. Enoyl-[acyl-carrier-protein] reductase (NADH) (n-C14:0), EC 2.3.1.-
   H+ + NADH + Trans-Tetradec-2-enoyl-[acyl-carrier protein] → Myristoyl-ACP (n-C14:0ACP) + NAD+  (cytosol)
   Genes: NP_745957.1

24. 3-oxoacyl-[acyl-carrier-protein] synthase (n-C16:0), EC 2.3.1.86
   H+ + Malonyl-[acyl-carrier protein] + Myristoyl-ACP (n-C14:0ACP) → 3-Oxohexadecanoyl-[acyl-carrier protein] + Acyl carrier protein + CO2  (cytosol)
   Genes: NP_744070.1 or NP_745446.3 or NP_746292.1 or NP_746654.1

25. 3-oxoacyl-[acyl-carrier-protein] reductase (n-C16:0), EC 2.3.1.86
   3-Oxohexadecanoyl-[acyl-carrier protein] + H+ + NADPH ⇌ R-3-hydroxypalmitoyl-[acyl-carrier protein] + NADP+  (cytosol)
   Genes: NP_742744.1 or NP_744007.1 or NP_744068.1 or NP_744098.1 or NP_744324.1 or NP_744867.1 or NP_744927.1

26. 3-hydroxyacyl-[acyl-carrier-protein] dehydratase (n-C16:0), EC 4.2.1.59
   R-3-hydroxypalmitoyl-[acyl-carrier protein] → H2O + Trans-Hexadec-2-enoyl-[acyl-carrier protein]  (cytosol)
   Genes: NP_743759.1 or NP_746291.1

27. Enoyl-[acyl-carrier-protein] reductase (NADH) (n-C16:0), EC 1.3.1.9
   H+ + NADH + Trans-Hexadec-2-enoyl-[acyl-carrier protein] → NAD+ + Palmitoyl-ACP (n-C16:0ACP)  (cytosol)
   Genes: NP_745957.1

28. 3-oxoacyl-[acyl-carrier-protein] synthase (n-C18:0), EC 2.3.1.41
   H+ + Malonyl-[acyl-carrier protein] + Palmitoyl-ACP (n-C16:0ACP) → 3-Oxooctadecanoyl-[acyl-carrier protein] + Acyl carrier protein + CO2  (cytosol)
   Genes: NP_745446.3 or NP_746292.1 or NP_746654.1

29. 3-oxoacyl-[acyl-carrier-protein] reductase (n-C18:0), EC 1.1.1.100
   3-Oxooctadecanoyl-[acyl-carrier protein] + H+ + NADPH ⇌ (R)-3-Hydroxyoctadecanoyl-[acyl-carrier protein] + NADP+  (cytosol)
   Genes: NP_742744.1 or NP_744007.1 or NP_744068.1 or NP_744098.1 or NP_744324.1 or NP_744867.1 or NP_744927.1

30. 3-hydroxyacyl-[acyl-carrier-protein] dehydratase (n-C18:0), EC 4.2.1.61
   (R)-3-Hydroxyoctadecanoyl-[acyl-carrier protein] → H2O + Trans-octadec-2-enoyl-[acyl-carrier protein]  (cytosol)
   Genes: NP_743759.1 or NP_746291.1

31. Enoyl-[acyl-carrier-protein] reductase (NADH) (n-C18:0), EC 1.3.1.9
   H+ + NADH + Trans-octadec-2-enoyl-[acyl-carrier protein] → NAD+ + Octadecanoyl-ACP (n-C18:0ACP)  (cytosol)
   Genes: NP_745957.1

32. Acyl-[acyl-carrier-protein] synthetase (n-C14:0), EC 6.2.1.20
   Acyl carrier protein + ATP + Tetradecanoate (n-C14:0) → AMP + Myristoyl-ACP (n-C14:0ACP) + Diphosphate  (cytosol)
   Genes: NP_743857.1 or NP_744853.1

33. Fatty-acyl-ACP hydrolase, EC 3.1.2.14
   H2O + Myristoyl-ACP (n-C14:0ACP) → Acyl carrier protein + H+ + Tetradecanoate (n-C14:0)  (cytosol)
   Genes: NP_743083.1

34. Acyl-[acyl-carrier-protein] synthetase  (n-C14:1), EC 6.2.1.20
   Acyl carrier protein + ATP + Tetradecenoate (n-C14:1) → AMP + Diphosphate + Cis-tetradec-7-enoyl-[acyl-carrier protein] (n-C14:1)  (cytosol)
   Genes: NP_743857.1 or NP_744853.1

35. 3-oxoacyl-[acyl-carrier-protein] synthase (n-C16:1), EC 2.3.1.41
   H+ + Malonyl-[acyl-carrier protein] + Cis-tetradec-7-enoyl-[acyl-carrier protein] (n-C14:1) → 3-oxo-cis-palm-9-eoyl-[acyl-carrier protein] + Acyl carrier protein + CO2  (cytosol)
   Genes: NP_745446.3 or NP_746292.1 or NP_746654.1

36. 3-oxoacyl-[acyl-carrier-protein] reductase (n-C16:1), EC 1.1.1.100
   3-oxo-cis-palm-9-eoyl-[acyl-carrier protein] + H+ + NADPH → (R)-3-hydroxy-cis-palm-9-eoyl-[acyl-carrier protein] + NADP+  (cytosol)
   Genes: NP_742744.1 or NP_744007.1 or NP_744068.1 or NP_744098.1 or NP_744324.1 or NP_744867.1 or NP_744927.1

37. 3-hydroxyacyl-[acyl-carrier-protein] dehydratase (n-C16:1), EC 4.2.1.61
   (R)-3-hydroxy-cis-palm-9-eoyl-[acyl-carrier protein] → H2O + Trans-3-cis-9-palmitoleoyl-[acyl-carrier protein]  (cytosol)
   Genes: NP_743759.1 or NP_746291.1

38. Enoyl-[acyl-carrier-protein] reductase (NADH) (n-C16:1), EC 1.3.1.9
   H+ + NADH + Trans-3-cis-9-palmitoleoyl-[acyl-carrier protein] → Cis-hexadec-9-enoyl-[acyl-carrier protein] (n-C16:1) + NAD+  (cytosol)
   Genes: NP_745957.1

39. 3-oxoacyl-[acyl-carrier-protein] synthase (n-C18:1), EC 2.3.1.179
   H+ + Cis-hexadec-9-enoyl-[acyl-carrier protein] (n-C16:1) + Malonyl-[acyl-carrier protein] → 3-oxo-cis-vacc-11-enoyl-[acyl-carrier protein] + Acyl carrier protein + CO2  (cytosol)
   Genes: NP_745446.3 or NP_746292.1 or NP_746654.1

40. 3-oxoacyl-[acyl-carrier-protein] reductase (n-C18:1), EC 1.1.1.100
   3-oxo-cis-vacc-11-enoyl-[acyl-carrier protein] + H+ + NADPH → (R)-3-hydroxy-cis-vacc-11-enoyl-[acyl-carrier protein] + NADP+  (cytosol)
   Genes: NP_742744.1 or NP_744007.1 or NP_744068.1 or NP_744098.1 or NP_744324.1 or NP_744867.1 or NP_744927.1

41. 3-hydroxyacyl-[acyl-carrier-protein] dehydratase (n-C18:1), EC 4.2.1.61
   (R)-3-hydroxy-cis-vacc-11-enoyl-[acyl-carrier protein] → H2O + Trans-3-cis-11-vacceoyl-[acyl-carrier protein]  (cytosol)
   Genes: NP_743759.1 or NP_746291.1

42. Enoyl-[acyl-carrier-protein] reductase (NADH) (n-C18:1), EC 1.3.1.9
   H+ + NADH + Trans-3-cis-11-vacceoyl-[acyl-carrier protein] → NAD+ + Cis-octadec-11-enoyl-[acyl-carrier protein] (n-C18:1)  (cytosol)
   Genes: NP_745957.1

43. Acyl-[acyl-carrier-protein] synthetase  (n-C16:0), EC 6.2.1.20
   Acyl carrier protein + ATP + Hexadecanoate (n-C16:0) → AMP + Palmitoyl-ACP (n-C16:0ACP) + Diphosphate  (cytosol)
   Genes: NP_743857.1 or NP_744853.1

44. Fatty-acyl-ACP hydrolase, EC 3.1.2.14
   H2O + Palmitoyl-ACP (n-C16:0ACP) → Acyl carrier protein + H+ + Hexadecanoate (n-C16:0)  (cytosol)
   Genes: NP_743083.1

45. Acyl-[acyl-carrier-protein] synthetase  (n-C16:1)
   Acyl carrier protein + ATP + Hexadecenoate (n-C16:1) → AMP + Cis-hexadec-9-enoyl-[acyl-carrier protein] (n-C16:1) + Diphosphate  (cytosol)
   Genes: NP_743857.1 or NP_744853.1

46. Fatty-acyl-ACP hydrolase, EC 3.1.2.14
   H2O + Cis-hexadec-9-enoyl-[acyl-carrier protein] (n-C16:1) → Acyl carrier protein + H+ + Hexadecenoate (n-C16:1)  (cytosol)
   Genes: NP_743083.1

47. Acyl-[acyl-carrier-protein] synthetase  (n-C18:1)
   Acyl carrier protein + ATP + Octadecenoate (n-C18:1) → AMP + Cis-octadec-11-enoyl-[acyl-carrier protein] (n-C18:1) + Diphosphate  (cytosol)
   Genes: NP_743857.1 or NP_744853.1

48. Acyl-[acyl-carrier-protein] synthetase  (n-C18:0), EC 6.2.1.20
   Acyl carrier protein + ATP + Octadecanoate (n-C18:0) → AMP + Octadecanoyl-ACP (n-C18:0ACP) + Diphosphate  (cytosol)
   Genes: NP_743857.1 or NP_744853.1

49. Acyl-[acyl-carrier-protein] synthetase  (n-C12:0), EC 6.2.1.
   Acyl carrier protein + ATP + Dodecanoate (n-C12:0) → AMP + Dodecanoyl-ACP (n-C12:0ACP) + Diphosphate  (cytosol)
   Genes: NP_743857.1 or NP_744853.1

50. Fatty-acyl-ACP hydrolase, EC 3.1.2.21
   Dodecanoyl-ACP (n-C12:0ACP) + H2O → Acyl carrier protein + Dodecanoate (n-C12:0) + H+  (cytosol)
   Genes: NP_743083.1

51. Acyl-[acyl-carrier-protein] synthetase  (n-C10:0), EC 6.2.1.20
   Acyl carrier protein + ATP + Decanoate (n-C10:0) → AMP + Decanoyl-ACP (n-C10:0ACP) + Diphosphate  (cytosol)
   Genes: NP_743857.1 or NP_744853.1

52. Fatty-acyl-ACP hydrolase, EC 3.1.2.21
   Decanoyl-ACP (n-C10:0ACP) + H2O → Acyl carrier protein + Decanoate (n-C10:0) + H+  (cytosol)
   Genes: NP_743083.1

53. Acyl-[acyl-carrier-protein] synthetase  (n-C8:0), EC 6.2.1.
   Acyl carrier protein + ATP + Octanoate (n-C8:0) → AMP + Octanoyl-ACP (n-C8:0ACP) + Diphosphate  (cytosol)
   Genes: NP_743857.1 or NP_744853.1

54. Fatty-acyl-ACP hydrolase, EC 3.1.2.21
   H2O + Octanoyl-ACP (n-C8:0ACP) → Acyl carrier protein + H+ + Octanoate (n-C8:0)  (cytosol)
   Genes: NP_743083.1

55. Fatty-acyl-ACP hydrolase, EC 3.1.2.14
   H2O + Cis-tetradec-7-enoyl-[acyl-carrier protein] (n-C14:1) → Acyl carrier protein + H+ + Tetradecenoate (n-C14:1)  (cytosol)
   Genes: NP_743083.1

56. Trans-2-decenoyl-ACP isomerase
   Trans-Dec-2-enoyl-[acyl-carrier protein] ⇌ Cis-dec-3-enoyl-[acyl-carrier protein] (n-C10:1)  (cytosol)
   Genes: NP_746291.1

57. 3-oxoacyl-[acyl-carrier-protein] synthase (n-C12:1), EC 2.3.1.41
   Cis-dec-3-enoyl-[acyl-carrier protein] (n-C10:1) + H+ + Malonyl-[acyl-carrier protein] → 3-oxo-cis-dodec-5-enoyl-[acyl-carrier protein] + Acyl carrier protein + CO2  (cytosol)
   Genes: NP_745446.3 or NP_746292.1 or NP_746654.1

58. 3-oxoacyl-[acyl-carrier-protein] reductase (n-C12:1), EC 1.1.1.100
   3-oxo-cis-dodec-5-enoyl-[acyl-carrier protein] + H+ + NADPH → (R)-3-hydroxy-cis-dodec-5-enoyl-[acyl-carrier protein] + NADP+  (cytosol)
   Genes: NP_742744.1 or NP_744007.1 or NP_744068.1 or NP_744098.1 or NP_744324.1 or NP_744867.1 or NP_744927.1

59. 3-hydroxyacyl-[acyl-carrier-protein] dehydratase (n-C12:1), EC 4.2.1.61
   (R)-3-hydroxy-cis-dodec-5-enoyl-[acyl-carrier protein] → H2O + Trans-3-cis-5-dodecenoyl-[acyl-carrier protein]  (cytosol)
   Genes: NP_743759.1 or NP_746291.1

60. Enoyl-[acyl-carrier-protein] reductase (NADH) (n-C12:1), EC 1.3.1.9
   H+ + NADH + Trans-3-cis-5-dodecenoyl-[acyl-carrier protein] → Cis-dodec-5-enoyl-[acyl-carrier protein] (n-C12:1) + NAD+  (cytosol)
   Genes: NP_745957.1

61. 3-oxoacyl-[acyl-carrier-protein] synthase (n-C14:1), EC 2.3.1.41
   Cis-dodec-5-enoyl-[acyl-carrier protein] (n-C12:1) + H+ + Malonyl-[acyl-carrier protein] → 3-oxo-cis-myristol-7-eoyl-[acyl-carrier protein] + Acyl carrier protein + CO2  (cytosol)
   Genes: NP_745446.3 or NP_746292.1 or NP_746654.1

62. 3-oxoacyl-[acyl-carrier-protein] reductase (n-C14:1), EC 1.1.1.100
   3-oxo-cis-myristol-7-eoyl-[acyl-carrier protein] + H+ + NADPH → (R)-3-hydroxy-cis-myristol-7-eoyl-[acyl-carrier protein] + NADP+  (cytosol)
   Genes: NP_742744.1 or NP_744007.1 or NP_744068.1 or NP_744098.1 or NP_744324.1 or NP_744867.1 or NP_744927.1

63. 3-hydroxyacyl-[acyl-carrier-protein] dehydratase (n-C14:1), EC 4.2.1.61
   (R)-3-hydroxy-cis-myristol-7-eoyl-[acyl-carrier protein] → H2O + Trans-3-cis-7-myristoleoyl-[acyl-carrier protein]  (cytosol)
   Genes: NP_743759.1 or NP_746291.1

64. Enoyl-[acyl-carrier-protein] reductase (NADH) (n-C14:1), EC 1.3.1.9
   H+ + NADH + Trans-3-cis-7-myristoleoyl-[acyl-carrier protein] → NAD+ + Cis-tetradec-7-enoyl-[acyl-carrier protein] (n-C14:1)  (cytosol)
   Genes: NP_745957.1

65. D-alanine-D-alanine ligase (reversible), EC 6.3.2.4
   2 D-Alanine + ATP ⇌ ADP + D-Alanyl-D-alanine + H+ + Phosphate  (cytosol)
   Genes: NP_743498.1 or NP_746461.1 or YP_009237146.1

66. UDP-N-acetylmuramoyl-L-alanyl-D-glutamyl-meso-2,6-diaminopimeloyl-D-alanyl-D-alanine synthetase, EC 6.3.2.10
   D-Alanyl-D-alanine + ATP + UDP-N-acetylmuramoyl-L-alanyl-D-gamma-glutamyl-meso-2,6-diaminopimelate → ADP + H+ + Phosphate + UDP-N-acetylmuramoyl-L-alanyl-D-glutamyl-meso-2,6-diaminopimeloyl-D-alanyl-D-alanine  (cytosol)
   Genes: NP_743492.1

67. Phospho-N-acetylmuramoyl-pentapeptide-transferase (meso-2,6-diaminopimelate), EC 2.7.8.13
   Undecaprenyl phosphate + UDP-N-acetylmuramoyl-L-alanyl-D-glutamyl-meso-2,6-diaminopimeloyl-D-alanyl-D-alanine → Undecaprenyl-diphospho-N-acetylmuramoyl-L-alanyl-D-glutamyl-meso-2,6-diaminopimeloyl-D-alanyl-D-alanine + UMP  (cytosol)
   Genes: NP_743493.1

68. UDP-N-acetylglucosamine-N-acetylmuramyl-(pentapeptide)pyrophosphoryl-undecaprenol N-acetylglucosamine transferase, EC 2.4.1.227
   UDP-N-acetyl-D-glucosamine + Undecaprenyl-diphospho-N-acetylmuramoyl-L-alanyl-D-glutamyl-meso-2,6-diaminopimeloyl-D-alanyl-D-alanine → H+ + Undecaprenyl-diphospho-N-acetylmuramoyl-(N-acetylglucosamine)-L-ala-D-glu-meso-2,6-diaminopimeloyl-D-ala-D-ala + UDP  (cytosol)
   Genes: NP_743496.1

69. PBP substrate translocator
   Undecaprenyl-diphospho-N-acetylmuramoyl-(N-acetylglucosamine)-L-ala-D-glu-meso-2,6-diaminopimeloyl-D-ala-D-ala [cytosol] ⇌ Undecaprenyl-diphospho-N-acetylmuramoyl-(N-acetylglucosamine)-L-ala-D-glu-meso-2,6-diaminopimeloyl-D-ala-D-ala [extracellular space]

70. Ethanolamine ammonia-lyase, EC 4.3.1.7
   Ethanolamine → Acetaldehyde + Ammonium  (cytosol)
   Genes: NP_742705.1 and NP_742706.1

71. Fatty-acid-CoA ligase (decanoate transport via vectoral Co-A coupling)
   ATP [cytosol] + CoA [cytosol] + Decanoate (n-C10:0) [periplasm] + H+ [periplasm] → AMP [cytosol] + Decanoyl-CoA (n-C10:0CoA) [cytosol] + H+ [cytosol] + Diphosphate [cytosol]
   Genes: NP_742924.1 or NP_744188.2 or NP_744362.1 or NP_744853.1 or NP_745596.1 or NP_746658.1 or NP_746659.1

72. Fatty-acid-CoA thioesterase (decanoate), EC 3.1.2.2
   Decanoyl-CoA (n-C10:0CoA) + H2O → CoA + Decanoate (n-C10:0) + H+  (cytosol)
   Genes: NP_746868.1

73. Fatty-acid-CoA ligase (dodecanoate transport via vectoral Co-A coupling)
   ATP [cytosol] + CoA [cytosol] + Dodecanoate (n-C12:0) [periplasm] + H+ [periplasm] → AMP [cytosol] + Dodecanoyl-CoA (n-C12:0CoA) [cytosol] + H+ [cytosol] + Diphosphate [cytosol]
   Genes: NP_742924.1 or NP_744188.2 or NP_744362.1 or NP_744853.1 or NP_745596.1 or NP_746658.1 or NP_746659.1

74. Fatty-acid-CoA thioesterase (dodecanoate), EC 3.1.2.2
   Dodecanoyl-CoA (n-C12:0CoA) + H2O → CoA + Dodecanoate (n-C12:0) + H+  (cytosol)
   Genes: NP_746868.1

75. Fatty-acid-CoA ligase (tetradecanoate transport via vectoral Co-A coupling)
   ATP [cytosol] + CoA [cytosol] + H+ [periplasm] + Tetradecanoate (n-C14:0) [periplasm] → AMP [cytosol] + H+ [cytosol] + Diphosphate [cytosol] + Tetradecanoyl-CoA (n-C14:0CoA) [cytosol]
   Genes: NP_742924.1 or NP_744188.2 or NP_744362.1 or NP_744853.1 or NP_745596.1 or NP_746658.1 or NP_746659.1

76. Fatty-acid-CoA thioesterase (tetradecanoate), EC 3.1.2.2
   H2O + Tetradecanoyl-CoA (n-C14:0CoA) → CoA + H+ + Tetradecanoate (n-C14:0)  (cytosol)
   Genes: NP_746868.1 or NP_747457.1

77. Fatty-acid-CoA ligase (tetradecenoate transport via vectoral Co-A coupling)
   ATP [cytosol] + CoA [cytosol] + H+ [periplasm] + Tetradecenoate (n-C14:1) [periplasm] → AMP [cytosol] + H+ [cytosol] + Diphosphate [cytosol] + Tetradecenoyl-CoA (n-C14:1CoA) [cytosol]
   Genes: NP_742924.1 or NP_744188.2 or NP_744853.1 or NP_745596.1

78. Fatty-acid-CoA thioesterase (tetradecenoate)
   H2O + Tetradecenoyl-CoA (n-C14:1CoA) → CoA + H+ + Tetradecenoate (n-C14:1)  (cytosol)
   Genes: NP_746868.1

79. Fatty-acid-CoA ligase (hexadecanoate transport via vectoral Co-A coupling)
   ATP [cytosol] + CoA [cytosol] + H+ [periplasm] + Hexadecanoate (n-C16:0) [periplasm] → AMP [cytosol] + H+ [cytosol] + Palmitoyl-CoA (n-C16:0CoA) [cytosol] + Diphosphate [cytosol]
   Genes: NP_742924.1 or NP_744188.2 or NP_744362.1 or NP_744853.1 or NP_745596.1 or NP_746658.1 or NP_746659.1

80. Fatty-acid-CoA thioesterase (hexadecanoate), EC 3.1.2.22
   H2O + Palmitoyl-CoA (n-C16:0CoA) → CoA + H+ + Hexadecanoate (n-C16:0)  (cytosol)
   Genes: NP_746868.1 or NP_747457.1

81. Fatty-acid-CoA ligase (hexadecenoate transport via vectoral Co-A coupling)
   ATP [cytosol] + CoA [cytosol] + H+ [periplasm] + Hexadecenoate (n-C16:1) [periplasm] → AMP [cytosol] + H+ [cytosol] + Hexadecenoyl-CoA (n-C16:1CoA) [cytosol] + Diphosphate [cytosol]
   Genes: NP_742924.1 or NP_744188.2 or NP_744853.1 or NP_745596.1

82. Fatty-acid-CoA thioesterase (hexadecenoate)
   H2O + Hexadecenoyl-CoA (n-C16:1CoA) → CoA + H+ + Hexadecenoate (n-C16:1)  (cytosol)
   Genes: NP_746868.1 or NP_747457.1

83. Fatty-acid-CoA ligase (octadecanoate transport via vectoral Co-A coupling)
   ATP [cytosol] + CoA [cytosol] + H+ [periplasm] + Octadecanoate (n-C18:0) [periplasm] → AMP [cytosol] + H+ [cytosol] + Diphosphate [cytosol] + Stearoyl-CoA (n-C18:0CoA) [cytosol]
   Genes: NP_742924.1 or NP_744188.2 or NP_744853.1 or NP_745596.1

84. Fatty-acid-CoA thioesterase (octadecanoate), EC 3.1.2.2
   H2O + Stearoyl-CoA (n-C18:0CoA) → CoA + H+ + Octadecanoate (n-C18:0)  (cytosol)
   Genes: NP_746868.1

85. Fatty-acid-CoA ligase (octadecenoate transport via vectoral Co-A coupling)
   ATP [cytosol] + CoA [cytosol] + H+ [periplasm] + Octadecenoate (n-C18:1) [periplasm] → AMP [cytosol] + H+ [cytosol] + Octadecenoyl-CoA (n-C18:1CoA) [cytosol] + Diphosphate [cytosol]
   Genes: NP_742924.1 or NP_744188.2 or NP_744853.1 or NP_745596.1

86. Fatty-acid-CoA thioesterase (octadecenoate)
   H2O + Octadecenoyl-CoA (n-C18:1CoA) → CoA + H+ + Octadecenoate (n-C18:1)  (cytosol)
   Genes: NP_746868.1

87. Fatty-acid-CoA ligase (hexanoate transport via vectoral Co-A coupling)
   ATP [cytosol] + CoA [cytosol] + H+ [periplasm] + Hexanoate (n-C6:0) [periplasm] → AMP [cytosol] + H+ [cytosol] + Hexanoyl-CoA (n-C6:0CoA) [cytosol] + Diphosphate [cytosol]
   Genes: NP_742924.1 or NP_744188.2 or NP_744362.1 or NP_744853.1 or NP_745596.1 or NP_746658.1 or NP_746659.1

88. Fatty-acid-CoA thioesterase (hexanoate)
   H2O + Hexanoyl-CoA (n-C6:0CoA) → CoA + H+ + Hexanoate (n-C6:0)  (cytosol)
   Genes: NP_746868.1

89. Fatty-acid-CoA ligase (octanoate transport via vectoral Co-A coupling)
   ATP [cytosol] + CoA [cytosol] + H+ [periplasm] + Octanoate (n-C8:0) [periplasm] → AMP [cytosol] + H+ [cytosol] + Octanoyl-CoA (n-C8:0CoA) [cytosol] + Diphosphate [cytosol]
   Genes: NP_742924.1 or NP_744188.2 or NP_744362.1 or NP_744853.1 or NP_745596.1 or NP_746658.1 or NP_746659.1

90. Fatty-acid-CoA thioesterase (octanoate)
   H2O + Octanoyl-CoA (n-C8:0CoA) → CoA + H+ + Octanoate (n-C8:0)  (cytosol)
   Genes: NP_746868.1

91. Glucosamine-1-phosphate N-acetyltransferase, EC 2.3.1.157
   Acetyl-CoA + D-Glucosamine 1-phosphate → N-Acetyl-D-glucosamine 1-phosphate + CoA + H+  (cytosol)
   Genes: NP_742887.1 or NP_747511.1

92. UDP-N-acetylglucosamine diphosphorylase, EC 2.7.7.23
   N-Acetyl-D-glucosamine 1-phosphate + H+ + UTP → Diphosphate + UDP-N-acetyl-D-glucosamine  (cytosol)
   Genes: NP_742887.1 or NP_747511.1

93. UDP-N-acetylglucosamine 1-carboxyvinyltransferase, EC 2.5.1.7
   Phosphoenolpyruvate + UDP-N-acetyl-D-glucosamine → Phosphate + UDP-N-acetyl-3-O-(1-carboxyvinyl)-D-glucosamine  (cytosol)
   Genes: NP_743125.1

94. UDP-N-acetylenolpyruvoylglucosamine reductase, EC 1.3.1.98
   H+ + NADPH + UDP-N-acetyl-3-O-(1-carboxyvinyl)-D-glucosamine → NADP+ + UDP-N-acetylmuramate  (cytosol)
   Genes: NP_744059.1

95. UDP-N-acetylmuramoyl-L-alanine synthetase, EC 6.3.2.8
   L-Alanine + ATP + UDP-N-acetylmuramate → ADP + H+ + Phosphate + UDP-N-acetylmuramoyl-L-alanine  (cytosol)
   Genes: NP_743497.1

96. UDP-N-acetylmuramoyl-L-alanyl-D-glutamate synthetase, EC 6.3.2.9
   ATP + D-Glutamate + UDP-N-acetylmuramoyl-L-alanine → ADP + H+ + Phosphate + UDP-N-acetylmuramoyl-L-alanyl-D-glutamate  (cytosol)
   Genes: NP_743494.1

97. UDP-N-acetylmuramoyl-L-alanyl-D-glutamyl-meso-2,6-diaminopimelate synthetase, EC 6.3.2.13
   Meso-2,6-Diaminoheptanedioate + ATP + UDP-N-acetylmuramoyl-L-alanyl-D-glutamate → ADP + H+ + Phosphate + UDP-N-acetylmuramoyl-L-alanyl-D-gamma-glutamyl-meso-2,6-diaminopimelate  (cytosol)
   Genes: NP_743491.1

98. Glucose-1-phosphate thymidylyltransferase, EC 2.7.7.24
   DTTP + D-Glucose 1-phosphate + H+ → DTDPglucose + Diphosphate  (cytosol)
   Genes: NP_742887.1 or NP_743934.1 or NP_743939.1

99. DTDPglucose 4,6-dehydratase, EC 4.2.1.46
   DTDPglucose → DTDP-4-dehydro-6-deoxy-D-glucose + H2O  (cytosol)
   Genes: NP_743935.1 or NP_743941.1 or NP_745972.1

100. DTDP-4-dehydrorhamnose 3,5-epimerase, EC 5.1.3.13
   DTDP-4-dehydro-6-deoxy-D-glucose → DTDP-4-dehydro-6-deoxy-L-mannose  (cytosol)
   Genes: NP_742432.1 or NP_743938.1

101. DTDP-4-dehydrorhamnose reductase, EC 1.1.1.133
   DTDP-4-dehydro-6-deoxy-L-mannose + H+ + NADPH → DTDP-L-rhamnose + NADP+  (cytosol)
   Genes: NP_742664.1 or NP_743940.1

102. UTP-glucose-1-phosphate uridylyltransferase (irreversible), EC 2.7.7.9
   D-Glucose 1-phosphate + H+ + UTP → Diphosphate + UDPglucose  (cytosol)
   Genes: NP_745951.1

103. UDPglucose 6-dehydrogenase, EC 1.1.1.22
   H2O + 2 NAD+ + UDPglucose → 3 H+ + 2 NADH + UDP-D-glucuronate  (cytosol)
   Genes: NP_743448.1 or NP_745070.1

104. Glutamine-fructose-6-phosphate transaminase, EC 2.6.1.16
   D-Fructose 6-phosphate + L-Glutamine → D-Glucosamine 6-phosphate + L-Glutamate  (cytosol)
   Genes: NP_747509.1

105. Phosphoglucosamine mutase, EC 5.4.2.10
   D-Glucosamine 1-phosphate ⇌ D-Glucosamine 6-phosphate  (cytosol)
   Genes: NP_745715.1 or NP_746824.1

106. Glutamate racemase, EC 5.1.1.3
   D-Glutamate ⇌ L-Glutamate  (cytosol)
   Genes: NP_742897.1

107. Myo-inositol 1-phosphatase, EC 3.1.3.25
   H2O + 1D-myo-Inositol 1-phosphate → Myo-Inositol + Phosphate  (cytosol)
   Genes: NP_742999.1 or NP_745301.1

108. Undecaprenyl-diphosphatase
   H2O + Undecaprenyl diphosphate → H+ + Phosphate + Undecaprenyl phosphate  (cytosol)
   Genes: NP_745006.1

109. Undecaprenyl phosphate 4-amino-4-deoxy L-arabinose synthase
   Undecaprenyl phosphate + Uridine 5''-diphospho-{beta}-4-deoxy-4-amino-L-arabinose → Undecaprenyl phosphate-4-amino-4-deoxy-L-arabinose + UDP  (cytosol)
   Genes: NP_742204.1

110. GDP-mannose phyrophosphatase, EC 3.6.1.21
   GDP-D-mannose + H2O → GMP + 2 H+ + D-Mannose 1-phosphate  (cytosol)

111. Mannose-1-phosphate guanylyltransferase (GDP), EC 2.7.7.22
   GDP + H+ + D-Mannose 1-phosphate → GDP-D-mannose + Phosphate  (cytosol)
   Genes: NP_742572.1 or NP_743437.1

Subsystem: Cell Envelope Biosynthesis